AGORA2 Escherichia coli B41: genome-scale metabolic model of Escherichia coli B41 (version 2.01)
AGORA2 reconstructs the metabolism of human-associated microbes: drafts from KBase/ModelSEED refined with the DEMETER pipeline (Heinken et al. 2023, PMID 36658342).

The model has 3555 reactions, 3090 metabolites and 1351 genes. Metabolites by compartment: cytosol 1978, extracellular space 556, periplasm 556.

Subsystems (reactions, genes):
- Transport, periplasmatic: 1148, 0
- Exchange/demand reaction: 576, 113
- Glycerophospholipid metabolism: 203, 71
- Drug metabolism: 181, 3
- Fatty acid synthesis: 133, 13
- Nucleotide interconversion: 88, 77
- Arginine and proline metabolism: 44, 64
- Cell wall biosynthesis: 39, 37
- Reactions with no subsystem: 38, 17
- Glycolysis/gluconeogenesis: 37, 62
- Xenobiotics metabolism: 36, 40
- Phenylalanine metabolism: 34, 38
- Valine, leucine, and isoleucine metabolism: 32, 38
- Pentose and glucuronate interconversions: 31, 47
- Lipopolysaccharide biosynthesis: 31, 32
- Pyruvate metabolism: 30, 64
- Folate metabolism: 29, 32
- Pentose phosphate pathway: 28, 42
- Methionine and cysteine metabolism: 28, 36
- Ubiquinone and other terpenoid-quinone biosynthesis: 27, 19
- Starch and sucrose metabolism: 27, 33
- Fructose and mannose metabolism: 25, 48
- Citric acid cycle: 24, 35
- Flavonoid, isoflavonoid, and polyphenol metabolism: 23, 20
- Pyrimidine synthesis: 23, 21
- Glyoxylate and dicarboxylate metabolism: 21, 43
- Lysine metabolism: 21, 22
- Glycine, serine, alanine, and threonine metabolism: 21, 36
- Fatty acid oxidation: 21, 21
- Vitamin B12 metabolism: 21, 15
- Terpenoid backbone biosynthesis: 20, 16
- Biotin metabolism: 19, 13
- NAD metabolism: 19, 26
- Peptide metabolism: 18, 10
- Purine catabolism: 17, 24
- Tryptophan metabolism: 17, 26
- Aminosugar metabolism: 17, 30
- Pyrimidine catabolism: 16, 18
- Propanoate metabolism: 16, 30
- Histidine metabolism: 16, 17
- Vitamin B6 metabolism: 15, 24
- Miscellaneous: 15, 28
- Thiamine metabolism: 15, 21
- Vitamin B2 metabolism: 15, 18
- CoA synthesis: 13, 11
- Sulfur metabolism: 13, 21
- Purine synthesis: 13, 13
- Glutamate metabolism: 12, 20
- Alanine and aspartate metabolism: 12, 16
- Galactose metabolism: 12, 21
- Glutathione metabolism: 11, 24
- Inositol phosphate metabolism: 11, 10
- Butanoate metabolism: 10, 12
- Sphingolipid metabolism: 10, 7
- Tyrosine metabolism: 9, 17
- Heme synthesis: 9, 10
- Beta-alanine metabolism: 8, 16
- Urea cycle: 8, 17
- Nitrogen metabolism: 7, 6
- Ascorbate and aldarate metabolism: 6, 8
- Bile acid metabolism: 6, 2
- Plant polysaccharide degradation: 6, 5
- Nucleotide sugar metabolism: 6, 11
- N-glycan degradation: 6, 6
- Others: 6, 8
- Vitamin A metabolism: 6, 12
- Methane metabolism: 5, 6
- O-glycan degradation: 5, 2
- Unassigned: 5, 8
- Aminobenzoate degradation: 4, 5
- Nucleotide salvage pathway: 4, 6
- Phenylpropanoid biosynthesis: 4, 2
- Cholesterol metabolism: 4, 3
- Squalene and cholesterol synthesis: 4, 7
- Geraniol degradation: 4, 8
- Fluorobenzoate degradation: 3, 1
- Benzoate degradation: 3, 2
- Steroid metabolism: 3, 5
- Primary amine metabolism: 3, 4
- Fatty acid biosynthesis: 3, 2
- ROS detoxification: 3, 9
- Zeatin biosynthesis: 2, 2
- Toluene degradation: 2, 3
- Atrazine degradation: 2, 2
- Oxidative phosphorylation: 2, 3
- Biosynthesis of siderophore group nonribosomal peptides: 2, 3
- Diterpenoid biosynthesis: 2, 1
- tRNA Charging: 2, 3
- Bile acid synthesis: 2, 10
- Taurine and hypotaurine metabolism: 2, 7
- Histone phosphorylation: 2, 5
- Limonene and pinene degradation: 2, 2
- Naphthalene degradation: 2, 4
- CoA catabolism: 2, 3
- Selenoamino acid metabolism: 2, 4
- Carbon fixation pathways in prokaryotes: 1, 4
- Glycine, serine and threonine metabolism: 1, 1
- Ether lipid metabolism: 1, 1
- Transport, extracellular: 1, 0
- C5-branched dibasic acid metabolism: 1, 1
- Nicotine degradation: 1, 1
- Heparan sulfate degradation: 1, 2
- Tetrahydrobiopterin metabolism: 1, 1
- Glycosphingolipid metabolism: 1, 2
- Arachidonic acid metabolism: 1, 2
- D-Arginine and D-ornithine metabolism: 1, 2
- Cyanoamino acid metabolism: 1, 2
- Lipoate metabolism: 1, 2
- Carbon fixation in photosynthetic organisms: 1, 1
- Isoquinoline alkaloid biosynthesis: 1, 1